Phospholipid Biosynthesis (SMP0464155)

Organism: Bradyrhizobium japonicum USDA 110
Category: Metabolite Pathway / Metabolic
Propagated by homology from SMP0001017

Description:
Phospholipids are membrane components in E. coli. The major phospholipids of E. coli are phosphatidylethanolamine, phosphatidylglycerol, and cardiolipin. All phospholipids contain sn-glycerol-3-phosphate esterified with fatty acids at the sn-1 and sn-2 positions. The reaction starts from a glycerone phosphate (dihydroxyacetone phosphate) produced in glycolysis. The glycerone phosphate is transformed into an sn-glycerol 3-phosphate (glycerol 3 phosphate) by NADPH-driven glycerol-3-phosphate dehydrogenase. sn-Glycerol 3-phosphate is transformed to a 1-acyl-sn-glycerol 3-phosphate (lysophosphatidic acid). This can be achieved by an sn-glycerol-3-phosphate acyltransferase that interacts either with a long-chain acyl-CoA or with an acyl-[acp]. The 1-acyl-sn-glycerol 3-phosphate is transformed into a 1,2-diacyl-sn-glycerol 3-phosphate (phosphatidic acid) through a 1-acylglycerol-3-phosphate O-acyltransferase. This compound is then converted into a CPD-diacylglycerol through a CTP phosphatidate cytididyltransferase. CPD-diacylglycerol can be transformed either into an L-1-phosphatidylserine or an L-1-phosphatidylglycerol-phosphate through a phosphatidylserine synthase or a phosphatidylglycerophosphate synthase, respectively. The L-1-phosphatidylserine transforms into L-1-phosphatidylethanolamine through a phosphatidylserine decarboxylase. On the other hand, L-1-phosphatidylglycerol-phosphate gets transformed into an L-1-phosphatidyl-glycerol through a phosphatidylglycerophosphatase. These 2 products combine to produce a cardiolipin and an ethanolamine. The L-1 phosphatidyl-glycerol can also interact with cardiolipin synthase resulting in a glycerol and a cardiolipin.